pair10_40-400REF (csiro/PLUM): Tyrosine metabolism
Organism: Pseudomonas aeruginosa PAO1
3 reactions.
The model file names no subsystems; reactions are grouped by the subsystem or pathway that their identifiers have in BiGG, VMH, KEGG or MetaCyc, so a group may be only a fragment of its pathway.

reaction | equation | compartment | EC | gene rule | PMID
RE3233C: RE3233 | Hordenine + O2 => N,N-dimethyldopaminequinone + H2O | cytosol | - | - | -
H2O2syn: Hydrogen peroxide synthesis (NADPH dependent) | H+ + NADPH + O2 => Hydrogen peroxide + NADP+ | cytosol | 1.6.3.1 | - | -
HGENT | Homogentisate C8H7O4 + NADPH + O2 => Genald + CO2 + NADP+ | cytosol | - | - | -